KBase model GCF_000183745.1: L-lysine biosynthesis V
Organism: Oceanithermus profundus DSM 14977
4 reactions and 4 genes.
The model file names no subsystems; reactions are grouped by the subsystem or pathway that their identifiers have in BiGG, VMH, KEGG or MetaCyc, so a group may be only a fragment of its pathway.

1. N2-acetyl-L-aminoadipate kinase (rxn04657_c0), EC 2.7.2.-
   ATP + N2-Acetyl-L-aminoadipate <-> ADP + N2-Acetyl-L-aminoadipyl-delta-phosphate  (cytosol)
   Genes: OCEPR_RS09055

2. rxn04658 (rxn04658_c0), EC 1.2.1.-
   NADPH + H+ + N2-Acetyl-L-aminoadipyl-delta-phosphate -> NADP + Phosphate + N2-Acetyl-L-aminoadipate semialdehyde  (cytosol)
   Genes: OCEPR_RS09025

3. rxn04659 (rxn04659_c0), EC 2.6.1.-
   L-Glutamate + N2-Acetyl-L-aminoadipate semialdehyde <-> 2-Oxoglutarate + N2-Acetyl-L-lysine  (cytosol)
   Genes: OCEPR_RS09060

4. rxn04660 (rxn04660_c0), EC 3.5.1.-
   H2O + N2-Acetyl-L-lysine <-> Acetate + L-Lysine  (cytosol)
   Genes: OCEPR_RS09065